Cardiolipin Biosynthesis CL(18:0/18:2(9Z,12Z)/20:4(5Z,8Z,11Z,14Z)/22:6(4Z,7Z,10Z,13Z,16Z,19Z)) (SMP0212747)

Organism: Homo sapiens
Category: Metabolite Pathway / Metabolic

Description
Cardiolipin (CL) is an important component of the inner mitochondrial membrane where it constitutes about 20% of the total lipid composition. It is essential for the optimal function of numerous enzymes that are involved in mitochondrial energy metabolism (Wikipedia). Cardiolipin biosynthesis occurs mainly in the mitochondria, but there also exists an alternative synthesis route for CDP-diacylglycerol that takes place in the endoplasmic reticulum. This second route may supplement this pathway. All membrane-localized enzymes are coloured dark green in the image. First, dihydroxyacetone phosphate (or glycerone phosphate) from glycolysis is used by the cytosolic enzyme glycerol-3-phosphate dehydrogenase [NAD(+)] to synthesize sn-glycerol 3-phosphate. Second, the mitochondrial outer membrane enzyme glycerol-3-phosphate acyltransferase esterifies an acyl-group to the sn-1 position of sn-glycerol 3-phosphate to form 1-acyl-sn-glycerol 3-phosphate (lysophosphatidic acid or LPA). Third, the enzyme 1-acyl-sn-glycerol-3-phosphate acyltransferase converts LPA into phosphatidic acid (PA or 1,2-diacyl-sn-glycerol 3-phosphate) by esterifying an acyl-group to the sn-2 position of the glycerol backbone. PA is then transferred to the inner mitochondrial membrane to continue cardiolipin synthesis. Fourth, magnesium-dependent phosphatidate cytidylyltransferase catalyzes the conversion of PA into CDP-diacylglycerol. Fifth, CDP-diacylglycerol--glycerol-3-phosphate 3-phosphatidyltransferase synthesizes phosphatidylglycerophosphate (PGP). Sixth, phosphatidylglycerophosphatase and protein-tyrosine phosphatase dephosphorylates PGP to form phosphatidylglycerol (PG). Last, cardiolipin synthase catalyzes the synthesis of cardiolipin by transferring a phosphatidyl group from a second CDP-diacylglycerol to PG. It requires a divalent metal cation cofactor.

Reactions among these elements
1. Dihydroxyacetone phosphate + NADH => Glycerol 3-phosphate + NAD; catalyst: Glycerol-3-phosphate dehydrogenase [NAD(+)], cytoplasmic (GPD1)
2. LysoPA(18:0/0:0) + Linoleoyl-CoA => PA(18:0/18:2(9Z,12Z)) + Coenzyme A; catalyst: 1-Acyl-sn-glycerol-3-phosphate acyltransferase epsilon (AGPAT5)
3. Cytidine triphosphate + PA(18:0/18:2(9Z,12Z)) => Pyrophosphate + CDP-DG(18:0/18:2(9Z,12Z)); catalyst: Phosphatidate cytidylyltransferase 2 (CDS2)
4. CDP-DG(18:0/18:2(9Z,12Z)) + Glycerol 3-phosphate => PGP(18:0/18:2(9Z,12Z)) + Cytidine monophosphate; catalyst: CDP-diacylglycerol--glycerol-3-phosphate 3-phosphatidyltransferase, mitochondrial (PGS1)

Proteins
Glycerol-3-phosphate dehydrogenase [NAD(+)], cytoplasmic (GPD1, P21695); 1-Acyl-sn-glycerol-3-phosphate acyltransferase epsilon (AGPAT5, Q9NUQ2); Phosphatidate cytidylyltransferase 2 (CDS2, O95674); CDP-diacylglycerol--glycerol-3-phosphate 3-phosphatidyltransferase, mitochondrial (PGS1, Q32NB8); Phosphatidylglycerophosphatase and protein-tyrosine phosphatase 1 (PTPMT1, Q8WUK0); Cardiolipin synthase (CRLS1, Q9UJA2); Glycerol-3-phosphate acyltransferase

Genes in the diagram
GPAM

Metabolites
CDP-DG(18:0/18:2(9Z,12Z)); CDP-DG(20:4(5Z,8Z,11Z,14Z)/22:6(4Z,7Z,10Z,13Z,16Z,19Z)); Coenzyme A; Cytidine monophosphate; Cytidine triphosphate; Dihydroxyacetone phosphate; Glycerol 3-phosphate; Heptadecanoyl-CoA; Hydrogen Ion; Linoleoyl-CoA; LysoPA(18:0/0:0); NAD; NADH; PA(18:0/18:2(9Z,12Z)); PG(16:0/16:0); PGP(18:0/18:2(9Z,12Z)); Phosphate; Pyrophosphate; Water

References
PMID 16678169, PMID 21173190, PMID 22409430, PMID 18238778, PMID 24549054, PMID 7772607, PMID 14702039, PMID 17974005